1101_or_mb1_mdr_rdr_dp_mb2_lib_bz_fix (JorgeAEP/JorgeEspejel_MasterThesis): Iron uptake and metabolism
Organism: an organism or community that the file does not name
10 reactions and 10 genes.
The model file names no subsystems; reactions are grouped by the subsystem or pathway that their identifiers have in BiGG, VMH, KEGG or MetaCyc, so a group may be only a fragment of its pathway.

reaction | equation | compartment | EC | gene rule | PMID
CMCBTFtonex: Carboxymycobactin transport via ton system  extracellular | Iron(III) chelated carboxymycobactin T (R=8 carbon, final carbon is carboxyl group) [extracellular space] + H+ [periplasm] => Iron(III) chelated carboxymycobactin T (R=8 carbon, final carbon is carboxyl group) [periplasm] + H+ [cytosol] | several | - | HAOEBK_04043 and HAOEBK_04044 | -
CMCBTFabcpp: Carboxymycobactin transport via ABC system  periplasm | ATP [cytosol] + Iron(III) chelated carboxymycobactin T (R=8 carbon, final carbon is carboxyl group) [periplasm] + H2O [cytosol] => ADP [cytosol] + Iron(III) chelated carboxymycobactin T (R=8 carbon, final carbon is carboxyl group) [cytosol] + H+ [cytosol] + Phosphate [cytosol] | several | - | HAOEBK_01624 and HAOEBK_01625 and HAOEBK_01626 | -
CMCBTFtpp: Carboxymycobactin secretion  to periplasm | Carboxymycobactin T (R=8 carbon, final carbon is carboxyl group) [cytosol] + H+ [periplasm] => Carboxymycobactin T (R=8 carbon, final carbon is carboxyl group) [periplasm] + H+ [cytosol] | several | - | - | -
CMCBTFtex: Carboxymycobactin secretion  to extracellular | Carboxymycobactin T (R=8 carbon, final carbon is carboxyl group) [periplasm] + H+ [periplasm] => Carboxymycobactin T (R=8 carbon, final carbon is carboxyl group) [extracellular space] + H+ [cytosol] | several | - | - | -
FE3DCIT2abcpp: Iron transport from ferric dicitrate via ABC system  periplasm | ATP [cytosol] + Fe(III)dicitrate [periplasm] + H2O [cytosol] => ADP [cytosol] + Fe(III)dicitrate [cytosol] + H+ [cytosol] + Phosphate [cytosol] | several | - | HAOEBK_01624 and HAOEBK_01625 and HAOEBK_01626 | -
FE3DCITR3: Ferric dicitrate reductase  fmn | Reduced FMN + 2 Fe(III)dicitrate => 4 Citrate + 2 Fe2+ + FMN + 2 H+ | cytosol | - | HAOEBK_03955 | -
FE3PYOVD2tonex: Ferrypioverdine  Pputida specific  Ton dependent transport | Ferrypyoverdine P putida KT2440 specific [extracellular space] + H+ [periplasm] => Ferrypyoverdine P putida KT2440 specific [periplasm] + H+ [cytosol] | several | - | (HAOEBK_04043 and HAOEBK_04044) or (HAOEBK_00166 and HAOEBK_04043 and HAOEBK_04044) | -
FE3PYOVDDR2: Ferrypyoverdine  dissociation reduction  Pputida specific | 2 Ferrypyoverdine P putida KT2440 specific + Reduced pyrroloquinoline-quinone <=> 2 Fe2+ + 2 H+ + Pyrroloquinoline-quinone + 2 Pyoverdine P putida specific | periplasm | - | - | -
PYOVD2tex: Pyoverdine export system | ATP [cytosol] + H2O [cytosol] + Pyoverdine P putida specific [periplasm] => ADP [cytosol] + H+ [cytosol] + Phosphate [cytosol] + Pyoverdine P putida specific [extracellular space] | several | - | HAOEBK_00134 and HAOEBK_00135 and HAOEBK_04985 | -
FE3PYOVDL2: Ferripyoverdine complex formation  P putida KT2440 specific | Iron (Fe3+) + Pyoverdine P putida specific <=> Ferrypyoverdine P putida KT2440 specific | extracellular space | - | none (spontaneous) | -